Glycolysis / Gluconeogenesis in Deinococcus peraridilitoris DSM 19664
Subsystem of KBase model GCF_000317835.1, a genome-scale metabolic model of Deinococcus peraridilitoris DSM 19664. It holds 19 reactions and 23 genes.
The model file names no subsystems; reactions are grouped by the subsystem or pathway that their identifiers have in BiGG, VMH, KEGG or MetaCyc, so a group may be only a fragment of its pathway.

1. ATP:oxaloacetate carboxy-lyase (transphosphorylating;phosphoenolpyruvate-forming) (rxn00247_c0), EC 4.1.1.49
   ATP + Oxaloacetate => ADP + CO2 + Phosphoenolpyruvate  (cytosol)
   Genes: DEIPE_RS18290

2. ATP:pyruvate 2-O-phosphotransferase (rxn00148_c0), EC 2.7.1.40
   ATP + Pyruvate <=> ADP + Phosphoenolpyruvate + H+  (cytosol)
   Genes: DEIPE_RS09495

3. 2-phospho-D-glycerate hydro-lyase (phosphoenolpyruvate-forming) (rxn00459_c0), EC 4.2.1.11
   2-Phospho-D-glycerate <=> H2O + Phosphoenolpyruvate  (cytosol)
   Genes: DEIPE_RS09490

4. D-Glyceraldehyde-3-phosphate:NAD+ oxidoreductase(phosphorylating) (rxn00781_c0), EC 1.2.1.12, 1.2.1.59
   NAD + Phosphate + Glyceraldehyde3-phosphate <=> NADH + H+ + 1,3-Bisphospho-D-glycerate  (cytosol)
   Genes: DEIPE_RS18030

5. ATP:3-phospho-D-glycerate 1-phosphotransferase (rxn01100_c0), EC 2.7.2.3
   ATP + 3-Phosphoglycerate <=> ADP + 1,3-Bisphospho-D-glycerate  (cytosol)
   Genes: DEIPE_RS18025 and DEIPE_RS04665

6. 3-Phospho-D-glyceroyl phosphate phosphohydrolase (rxn01103_c0), EC 3.6.1.7
   H2O + 1,3-Bisphospho-D-glycerate => Phosphate + H+ + 3-Phosphoglycerate  (cytosol)
   Genes: DEIPE_RS18225

7. 2-Phospho-D-glycerate 2,3-phosphomutase (rxn01106_c0), EC 5.4.2.1, 5.4.2.11, 5.4.2.12
   2-Phospho-D-glycerate <=> 3-Phosphoglycerate  (cytosol)
   Genes: DEIPE_RS08465 or DEIPE_RS05515

8. D-glyceraldehyde-3-phosphate aldose-ketose-isomerase (rxn00747_c0), EC 5.3.1.1
   Glyceraldehyde3-phosphate <=> Glycerone-phosphate  (cytosol)
   Genes: DEIPE_RS18020

9. glycogen synthase (ADPGlc) (rxn08615_c0), EC 2.4.1.21
   ADPglucose + glycogen(n-1) <=> ADP + Glycogen  (cytosol)
   Genes: DEIPE_RS15485

10. Ethanol:NAD+ oxidoreductase (rxn00543_c0), EC 1.1.1.1, 1.1.1.71
   NAD + Ethanol <=> NADH + H+ + Acetaldehyde  (cytosol)
   Genes: DEIPE_RS03870 and DEIPE_RS00515 and DEIPE_RS09925

11. Acetaldehyde:NAD+ oxidoreductase (rxn00506_c0), EC 1.2.1.3, 1.2.1.5
   H2O + NAD + Acetaldehyde => NADH + Acetate + 2 H+  (cytosol)
   Genes: DEIPE_RS04190

12. Acetate:CoA ligase (AMP-forming) (rxn00175_c0), EC 6.2.1.1
   ATP + CoA + Acetate <=> PPi + AMP + Acetyl-CoA + H+  (cytosol)
   Genes: DEIPE_RS04650

13. acetyl-CoA:enzyme N6-(dihydrolipoyl)lysine S-acetyltransferase (rxn01871_c0), EC 2.3.1.12
   Acetyl-CoA + Dihydrolipoamide <=> CoA + S-Acetyldihydrolipoamide  (cytosol)
   Genes: DEIPE_RS13540

14. 2-(alpha-Hydroxyethyl)thiamine diphosphate:lipoamide (rxn02342_c0), EC 1.2.4.1
   Lipoamide + 2-Hydroxyethyl-ThPP <=> TPP + S-Acetyldihydrolipoamide  (cytosol)
   Genes: DEIPE_RS13545

15. pyruvate:thiamin diphosphate acetaldehydetransferase (decarboxylating) (rxn00011_c0), EC 1.2.4.1, 2.2.1.6, 4.1.1.1
   Pyruvate + TPP + H+ => CO2 + 2-Hydroxyethyl-ThPP  (cytosol)
   Genes: (DEIPE_RS00070 and DEIPE_RS00065) or DEIPE_RS13545

16. alpha-D-Glucose 1-phosphate 1,6-phosphomutase (rxn00704_c0), EC 5.4.2.2, 5.4.2.5
   Glucose-1-phosphate <=> D-glucose-6-phosphate  (cytosol)
   Genes: DEIPE_RS03585

17. alpha-D-Glucose 6-phosphate ketol-isomerase (rxn01977_c0), EC 5.1.3.15, 5.3.1.9
   D-glucose-6-phosphate <=> beta-D-Glucose 6-phosphate  (cytosol)
   Genes: DEIPE_RS01555

18. beta-D-Glucose 6-phosphate ketol-isomerase (rxn02380_c0), EC 5.3.1.9
   beta-D-Glucose 6-phosphate <=> D-fructose-6-phosphate  (cytosol)
   Genes: DEIPE_RS01555

19. D-glucose 1-epimerase (rxn01171_c0), EC 5.1.3.3
   D-Glucose <=> beta-D-Glucose  (cytosol)
   Genes: DEIPE_RS06575

Genes: DEIPE_RS18290, DEIPE_RS13545, DEIPE_RS09495, DEIPE_RS18030, DEIPE_RS04190, DEIPE_RS01555, DEIPE_RS18020, DEIPE_RS15485, DEIPE_RS13540, DEIPE_RS18025, DEIPE_RS04665, DEIPE_RS08465, DEIPE_RS05515, DEIPE_RS18225, DEIPE_RS03870, DEIPE_RS00515, DEIPE_RS09925, DEIPE_RS00070, DEIPE_RS00065, DEIPE_RS09490, DEIPE_RS04650, DEIPE_RS03585, DEIPE_RS06575